target_model_Cluster04_nrps (kaist-sbml/gem): Exchange
Organism: an organism or community that the file does not name
205 reactions.

- 0.006388 Fe2+ + 0.1418 L-Glutamine + 0.003536 glycerol teichoic acid (n=25), unlinked, D-ala substituted + 0.000169 phosphatidylinositol (diisopentadecanoyl, iso-C15:0) + 0.002236 Siroheme + 0.001682 Triacylglycerol (triisoheptadecanoyl, iso-C17:0) + 0.004126 Sulfate + 0.005397 Riboflavin + 0.001068 Triacylglycerol (trihexadec-9-enoyl, n-C16:1) + 0.37332 L-Proline + 9.8e-05 cardiolipin (tetratetradecanoyl, n-C14:0) + 0.005085 S-Adenosyl-L-methionine + 0.000764 phosphatidylethanolamine (diisotetradecanoyl, iso-C14:0) + 0.00481 Thiamine diphosphate + 0.001286 Adenosylcobalamin + 0.003536 glycerol teichoic acid (n=25), unlinked, glucose substituted + 5.9e-05 phosphatidylinositol (diisotetradecanoyl, iso-C14:0) + 0.013699 Spermidine + 0.60978 L-Alanine + 0.0708 L-Lysine + 0.007428 Fe3+ + 0.000658 Mn2+ + 0.002273 Triacylglycerol (triisopentadecanoyl, iso-C15:0) + 0.55317 Glycine + 0.13521 L-Phenylalanine + 0.010787 lipoate (protein bound) + 0.001282 bis-molybdopterin guanine dinucleotide + 0.008287 Pyridoxal 5'-phosphate + 0.000324 Zinc + 0.10195 L-Arginine + 0.10035 GTP + 0.000125 phosphatidylinositol (diisoheptadecanoyl, iso-C17:0) + 0.016297 dATP + 0.18343 L-Asparagine + 0.004431 5-Methyltetrahydrofolate + 0.000863 1,2-diisohexadecanoyl-sn-glycerol 3-phosphate + 0.00266 CoA + 0.00416 Triacylglycerol (trihexadecanoyl, n-C16:0) + 0.00258 Menaquinol 9 + 0.26691 L-Threonine + 71.6244 H2O + 0.000349 phosphatidylethanolamine (ditetradecanoyl, n-C14:0) + 0.004185 mycothiol (reduced) + 0.13226 CTP + 0.000227 Triacylglycerol (tripentadecanoyl, n-C15:0) + 0.000269 phosphatidylinositol (diante-isoheptadecanoyl, ante-iso-C17:0) + 75.8105 ATP + 0.003778 phosphatidylethanolamine (diante-isopentadecanoyl, ante-iso-C15:0) + 2.4e-05 Co2+ + 0.000796 Triacylglycerol (triisotetradecanoyl, iso-C14:0) + 0.000344 phosphatidylinositol (diisohexadecanoyl, iso-C16:0) + 0.002592 FAD + 0.18599 L-Aspartate + 0.00274 NADPH + 0.004433 phosphatidylethanolamine (diisohexadecanoyl, iso-C16:0) + 0.22152 L-Valine + 0.000293 phosphatidylinositol (diante-isopentadecanoyl, ante-iso-C15:0) + 0.004309 10-Formyltetrahydrofolate + 0.004581 5,6,7,8-Tetrahydrofolate + 0.000218 phosphatidylethanolamine (dipentadecanoyl, n-C15:0) + 0.003933 Triacylglycerol (triante-isopentadecanoyl, ante-iso-C15:0) + 0.08069 L-Cysteine + 0.042326 dTTP + 0.012379 Ammonium + 0.25085 L-Glutamate + 0.000307 nickel + 0.07991 L-Histidine + 7e-06 Molybdate + 0.001616 phosphatidylethanolamine (diisoheptadecanoyl, iso-C17:0) + 0.001026 phosphatidylethanolamine (dihexadec-9enoyl, n-C16:1) + 0.21339 L-Serine + 0.000674 Cu2+ + 0.001116 cardiolipin (tetrahexadecanoyl, n-C16:0) + 0.00031 phosphatidylinositol (dihexadecanoyl, n-C16:0) + 6.8e-05 1,2-ditetradecanoyl-sn-glycerol 3-phosphate + 0.000314 1,2-diisoheptadecanoyl-sn-glycerol 3-phosphate + 0.154187 Glycogen + 0.000287 cardiolipin (tetrahexadec-9-enoyl, n-C16:1) + 0.000676 1,2-diante-isoheptadecanoyl-sn-glycerol 3-phosphate + 0.004614 Triacylglycerol (triisohexadecanoyl, iso-C16:0) + 6.1e-05 cardiolipin (tetrapentadecanoyl, n-C15:0) + 0.000364 Triacylglycerol (tritetradecanoyl, n-C14:0) + 0.030136 two disacharide linked murein units, tetrapeptide corsslinked tetrapeptide (A2pm->D-ala) (middle of chain) + 0.02984 two linked disacharide tetrapeptide murein units (uncrosslinked, middle of chain) + 0.083227 UDP-N-acetyl-D-glucosamine + 0.18569 potassium + 0.24831 L-Isoleucine + 0.003066 NAD+ + 0.00235 molybdopterin guanine dinucleotide + 0.008253 magnesium + 0.166453 UDPgalactose + 0.0002 1,2-dihexadec-9-enoyl-sn-glycerol 3-phosphate + 0.019494 1,5-Diaminopentane + 0.001055 cardiolipin (ante-isotetrapentadecanoyl, ante-iso-C15:0) + 0.004952 Calcium + 0.011698 [2Fe-2S] iron-sulfur cluster + 0.003306 Protoheme + 0.000213 cardiolipin (isotetratetradecanoyl, iso-C14:0) + 0.001238 cardiolipin (isotetrahexadecanoyl, iso-C16:0) + 0.002184 phosphatidylethanolamine (diisopentadecanoyl, iso-C15:0) + 0.002387 Heme A + 8e-05 phosphatidylinositol (dihexadec-9enoyl, n-C16:1) + 0.000735 1,2-diante-isopentadecanoyl-sn-glycerol 3-phosphate + 0.000778 1,2-dihexadecanoyl-sn-glycerol 3-phosphate + 1.7e-05 phosphatidylinositol (dipentadecanoyl, n-C15:0) + 0.002427 Heme O + 0.042326 dCTP + 0.003997 phosphatidylethanolamine (dihexadecanoyl, n-C16:0) + 0.13981 L-Leucine + 0.17554 UTP + 0.00061 cardiolipin (isotetrapentadecanoyl, iso-C15:0) + 0.002198 Undecaprenyl diphosphate + 0.003614 Triacylglycerol (triante-isoheptadecanoyl, ante-iso-C17:0) + 0.004952 Chloride + 0.016297 dGTP + 0.009842 Spermine + 0.12059 L-Methionine + 0.008349 Biotin + 0.003062 NADH + 0.087643 Trehalose + 0.003536 glycerol teichoic acid (n=25), unlinked, unsubstituted + 0.003472 phosphatidylethanolamine (diante-isoheptadecanoyl, ante-iso-C17:0) + 0.00097 cardiolipin (ante-isotetraheptadecanoyl, ante-iso-C17:0) + 0.03275 L-Tryptophan + 0.022527 Putrescine + 2.7e-05 phosphatidylinositol (ditetradecanoyl, n-C14:0) + 0.005849 [4Fe-4S] iron-sulfur cluster + 4.2e-05 1,2-dipentadecanoyl-sn-glycerol 3-phosphate + 0.000149 1,2-diisotetradecanoyl-sn-glycerol 3-phosphate + 0.002744 NADP+ + 0.000451 cardiolipin (isotetraheptadecanoyl, iso-C17:0) + 0.06539 L-Tyrosine + 0.000425 1,2-diisopentadecanoyl-sn-glycerol 3-phosphate + 0.00446 5,10-Methylenetetrahydrofolate -> 75.7 Phosphate + 0.24968 UDP + 75.7 ADP + 76.5855 H+ + 0.635847 Diphosphate in the cytoplasm. S. coelicolor biomass objective function - with 75.7 GAM estimate, no gene assigned.
- p-Cresol + p-Cresol -> in the cytoplasm. Sink needed to allow p-Cresol to leave system, no gene assigned.
- 5'-deoxyribose + 5'-deoxyribose -> in the cytoplasm. Sink needed to allow 5'-deoxyribose to leave system, no gene assigned.
- S-Adenosyl-4-methylthio-2-oxobutanoate + S-Adenosyl-4-methylthio-2-oxobutanoate -> in the cytoplasm. Sink needed to allow S-Adenosyl-4-methylthio-2-oxobutanoate to leave system, no gene assigned.
- Dialuric acid + Dialuric acid -> in the cytoplasm. Sink needed to allow dialuric acid to leave system, no gene assigned.
- 1,4-alpha-D-glucan + 1,4-alpha-D-glucan -> in the extracellular. 1,4-alpha-D-glucan exchange, no gene assigned.
- 1,5-Diaminopentane + 1,5-Diaminopentane -> in the extracellular. 1,5-Diaminopentane exchange, no gene assigned.
- 1-alpha-D-Galactosyl-myo-inositol + 1-alpha-D-Galactosyl-myo-inositol -> in the extracellular. 1-alpha-D-Galactosyl-myo-inositol exchange, no gene assigned.
- 2',3'-Cyclic AMP + 2',3'-Cyclic AMP -> in the extracellular. 2',3'-Cyclic AMP exchange, no gene assigned.
- 2',3'-Cyclic CMP + 2',3'-Cyclic CMP -> in the extracellular. 2',3'-Cyclic CMP exchange, no gene assigned.
- 2',3'-Cyclic GMP + 2',3'-Cyclic GMP -> in the extracellular. 2',3'-Cyclic GMP exchange, no gene assigned.
- 2',3'-Cyclic UMP + 2',3'-Cyclic UMP -> in the extracellular. 2',3'-Cyclic UMP exchange, no gene assigned.
- meso-2,6-Diaminoheptanedioate + meso-2,6-Diaminoheptanedioate -> in the extracellular. meso-2,6-Diaminoheptanedioate exchange, no gene assigned.
- 2-Dehydro-3-deoxy-D-gluconate + 2-Dehydro-3-deoxy-D-gluconate -> in the extracellular. 2-Dehydro-3-deoxy-D-gluconate exchange, no gene assigned.
- 3'-AMP + 3'-AMP -> in the extracellular. 3'-AMP exchange, no gene assigned.
- 3'-cmp + 3'-cmp -> in the extracellular. 3'-cmp exchange, no gene assigned.
- 3'-GMP + 3'-GMP -> in the extracellular. 3'-GMP exchange, no gene assigned.
- 3'-UMP + 3'-UMP -> in the extracellular. 3'-UMP exchange, no gene assigned.
- 4-Aminobutanoate + 4-Aminobutanoate -> in the extracellular. 4-Aminobutanoate exchange, no gene assigned.
- 5-Dehydro-D-gluconate + 5-Dehydro-D-gluconate -> in the extracellular. 5-Dehydro-D-gluconate exchange, no gene assigned.
- 5-Methylthio-D-ribose + 5-Methylthio-D-ribose -> in the extracellular. 5-Methylthio-D-ribose exchange, no gene assigned.
- D-Arabinitol + D-Arabinitol -> in the extracellular. D-arabinitol transport via ABC system, no gene assigned.
- Acetate + Acetate -> in the extracellular. Acetate exchange, no gene assigned.
- Acetaldehyde + Acetaldehyde -> in the extracellular. Acetaldehyde exchange, no gene assigned.
- N-Acetyl-D-glucosamine + N-Acetyl-D-glucosamine -> in the extracellular. N-Acetyl-D-glucosamine exchange, no gene assigned.
- O-Acetyl-L-serine + O-Acetyl-L-serine -> in the extracellular. O-Acetyl-L-serine exchange, no gene assigned.
- Adenine + Adenine -> in the extracellular. Adenine exchange, no gene assigned.
- Adenosine + Adenosine -> in the extracellular. Adenosine exchange, no gene assigned.
- Agmatine + Agmatine -> in the extracellular. Agmatine exchange, no gene assigned.
- 2-Oxoglutarate + 2-Oxoglutarate -> in the extracellular. 2-Oxoglutarate exchange, no gene assigned.
- D-Alanyl-D-alanine + D-Alanyl-D-alanine -> in the extracellular. D-Alanyl-D-alanine exchange, no gene assigned.
- beta-Alanine + beta-Alanine -> in the extracellular. beta-Alanine exchange, no gene assigned.
- D-Alanine + D-Alanine -> in the extracellular. D-Alanine exchange, no gene assigned.
- L-Alanine + L-Alanine -> in the extracellular. L-Alanine exchange, no gene assigned.
- Allantoin + Allantoin -> in the extracellular. Allantoin exchange, no gene assigned.
- AMP + AMP -> in the extracellular. AMP exchange, no gene assigned.
- L-Arabinose + L-Arabinose -> in the extracellular. L-Arabinose exchange, no gene assigned.
- L-Arginine + L-Arginine -> in the extracellular. L-Arginine exchange, no gene assigned.
- L-Asparagine + L-Asparagine -> in the extracellular. L-Asparagine exchange, no gene assigned.
- arsenite + arsenite -> in the extracellular. arsenite exchange, no gene assigned.
- L-Aspartate + L-Aspartate -> in the extracellular. L-Aspartate exchange, no gene assigned.
- (R)-3-Hydroxybutanoate + (R)-3-Hydroxybutanoate -> in the extracellular. (R)-3-Hydroxybutanoate exchange, no gene assigned.
- Biotin + Biotin -> in the extracellular. Biotin exchange, no gene assigned.
- Calcium + Calcium <-> in the extracellular. Calcium exchange, no gene assigned.
- Cobinamide + Cobinamide -> in the extracellular. Cobinamide exchange, no gene assigned.
- Cob(I)alamin + Cob(I)alamin -> in the extracellular. Cob(I)alamin exchange, no gene assigned.
- Cadmium + Cadmium -> in the extracellular. Cadmium exchange, no gene assigned.
- calcium-dependent antibiotics 2b + calcium-dependent antibiotics 2b -> in the extracellular. calcium-dependent antibiotics 2b exchange, no gene assigned.
- Cellobiose + Cellobiose -> in the extracellular. cellobiose exchange, no gene assigned.
- Choline + Choline -> in the extracellular. Choline exchange, no gene assigned.
- N,N'-diacetylchitobiose + N,N'-diacetylchitobiose -> in the extracellular. chitobiose exchange, no gene assigned.
- Citrate + Citrate -> in the extracellular. Citrate exchange, no gene assigned.
- Chloride + Chloride <-> in the extracellular. Chloride exchange, no gene assigned.
- CMP + CMP -> in the extracellular. CMP exchange, no gene assigned.
- CO2 + CO2 <-> in the extracellular. CO2 exchange, no gene assigned.
- Co2+ + Co2+ <-> in the extracellular. Co2+ exchange, no gene assigned.
- Coelichelin (unloaded) + Coelichelin (unloaded) -> in the extracellular. coelichelin exchange, no gene assigned.
- Cytosine + Cytosine -> in the extracellular. Cytosine exchange, no gene assigned.
- Cu+ + Cu+ -> in the extracellular. Cu+ exchange, no gene assigned.
- Cu2+ + Cu2+ <-> in the extracellular. Cu2+ exchange, no gene assigned.
- L-Cysteine + L-Cysteine -> in the extracellular. L-Cysteine exchange, no gene assigned.
- Cytidine + Cytidine -> in the extracellular. Cytidine exchange, no gene assigned.
- Deoxyadenosine + Deoxyadenosine -> in the extracellular. Deoxyadenosine exchange, no gene assigned.
- dAMP + dAMP -> in the extracellular. dAMP exchange, no gene assigned.
- dCMP + dCMP -> in the extracellular. dCMP exchange, no gene assigned.
- Deoxycytidine + Deoxycytidine -> in the extracellular. Deoxycytidine exchange, no gene assigned.
- Ferrioxamine B (unloaded) + Ferrioxamine B (unloaded) -> in the extracellular. desferrioxamine B exchange, no gene assigned.
- Ferrioxamine E (unloaded) + Ferrioxamine E (unloaded) -> in the extracellular. desferrioxamine E exchange, no gene assigned.
- dGMP + dGMP -> in the extracellular. dGMP exchange, no gene assigned.
- Deoxyguanosine + Deoxyguanosine -> in the extracellular. Deoxyguanosine exchange, no gene assigned.
- Dihydroxyacetone + Dihydroxyacetone -> in the extracellular. Dihydroxyacetone exchange, no gene assigned.
- dIMP + dIMP -> in the extracellular. dIMP exchange, no gene assigned.
- Deoxyinosine + Deoxyinosine -> in the extracellular. Deoxyinosine exchange, no gene assigned.
- Deoxyribose + Deoxyribose -> in the extracellular. Deoxyribose exchange, no gene assigned.
- dTMP + dTMP -> in the extracellular. dTMP exchange, no gene assigned.
- dUMP + dUMP -> in the extracellular. dUMP exchange, no gene assigned.
- Deoxyuridine + Deoxyuridine -> in the extracellular. Deoxyuridine exchange, no gene assigned.
- Epimelibiose + Epimelibiose -> in the extracellular. epimelibiose exchange, no gene assigned.
- Ethanolamine + Ethanolamine -> in the extracellular. Ethanolamine exchange, no gene assigned.
- Ethanol + Ethanol -> in the extracellular. Ethanol exchange, no gene assigned.
- Formaldehyde + Formaldehyde -> in the extracellular. Formaldehyde exchange, no gene assigned.
- Fe2+ + Fe2+ <-> in the extracellular. Fe2+ exchange, no gene assigned.
- Fe3+ + Fe3+ <-> in the extracellular. Fe3+ exchange, no gene assigned.
- Ferricoelichelin + Ferricoelichelin -> in the extracellular. ferricoelichelin exchange, no gene assigned.
- Ferrioxamine B + Ferrioxamine B -> in the extracellular. ferrioxamine B exchange, no gene assigned.
- Ferrioxamine E + Ferrioxamine E -> in the extracellular. ferrioxamine E exchange, no gene assigned.
- Formate + Formate -> in the extracellular. Formate exchange, no gene assigned.
- D-Fructose + D-Fructose -> in the extracellular. D-Fructose exchange, no gene assigned.
- Fumarate + Fumarate -> in the extracellular. Fumarate exchange, no gene assigned.
- sn-Glycero-3-phosphocholine + sn-Glycero-3-phosphocholine -> in the extracellular. sn-Glycero-3-phosphocholine exchange, no gene assigned.
- sn-Glycero-3-phosphoethanolamine + sn-Glycero-3-phosphoethanolamine -> in the extracellular. sn-Glycero-3-phosphoethanolamine exchange, no gene assigned.
- Glycerophosphoglycerol + Glycerophosphoglycerol -> in the extracellular. Glycerophosphoglycerol exchange, no gene assigned.
- sn-Glycero-3-phospho-1-inositol + sn-Glycero-3-phospho-1-inositol -> in the extracellular. sn-Glycero-3-phospho-1-inositol exchange, no gene assigned.
- Glycerophosphoserine + Glycerophosphoserine -> in the extracellular. Glycerophosphoserine exchange, no gene assigned.
- gamma-actinorhodin + gamma-actinorhodin -> in the extracellular. gamma-actinorhodin exchange, no gene assigned.
- D-Galactose + D-Galactose -> in the extracellular. D-Galactose exchange, no gene assigned.
- D-Galactonate + D-Galactonate -> in the extracellular. D-Galactonate exchange, no gene assigned.
- Galactosylglycerol + Galactosylglycerol -> in the extracellular. galactosylglycerol exchange, no gene assigned.
- D-Glucose + D-Glucose <-> in the extracellular. D-Glucose exchange, no gene assigned.
- D-Gluconate + D-Gluconate -> in the extracellular. D-Gluconate exchange, no gene assigned.
- D-Glucarate + D-Glucarate -> in the extracellular. D-Glucarate exchange, no gene assigned.
- L-Glutamine + L-Glutamine -> in the extracellular. L-Glutamine exchange, no gene assigned.
- L-Glutamate + L-Glutamate -> in the extracellular. L-Glutamate exchange, no gene assigned.
- Glycine + Glycine -> in the extracellular. Glycine exchange, no gene assigned.
- D-Glyceraldehyde + D-Glyceraldehyde -> in the extracellular. D-Glyceraldehyde exchange, no gene assigned.
- Glycine betaine + Glycine betaine -> in the extracellular. Glycine betaine exchange, no gene assigned.
- Glycerol + Glycerol -> in the extracellular. Glycerol exchange, no gene assigned.
- Glycerol 3-phosphate + Glycerol 3-phosphate -> in the extracellular. Glycerol 3-phosphate exchange, no gene assigned.
- Glycolate + Glycolate -> in the extracellular. Glycolate exchange, no gene assigned.
- (R)-Glycerate + (R)-Glycerate -> in the extracellular. (R)-Glycerate exchange, no gene assigned.
- GMP + GMP -> in the extracellular. GMP exchange, no gene assigned.
- Guanosine + Guanosine -> in the extracellular. Guanosine exchange, no gene assigned.
- Guanine + Guanine -> in the extracellular. Guanine exchange, no gene assigned.
- H+ + H+ <-> in the extracellular. H+ exchange, no gene assigned.
- H2O + H2O <-> in the extracellular. H2O exchange, no gene assigned.
- Hydrogen peroxide + Hydrogen peroxide -> in the extracellular. Hydrogen peroxide exchange, no gene assigned.
- Hydrogen sulfide + Hydrogen sulfide -> in the extracellular. Hydrogen sulfide exchange, no gene assigned.
- L-Histidine + L-Histidine -> in the extracellular. L-Histidine exchange, no gene assigned.
- L-Homoserine + L-Homoserine -> in the extracellular. L-Homoserine exchange, no gene assigned.
- L-Idonate + L-Idonate -> in the extracellular. L-Idonate exchange, no gene assigned.
- L-Isoleucine + L-Isoleucine -> in the extracellular. L-Isoleucine exchange, no gene assigned.
- IMP + IMP -> in the extracellular. IMP exchange, no gene assigned.
- Indole + Indole -> in the extracellular. Indole exchange, no gene assigned.
- myo-Inositol + myo-Inositol -> in the extracellular. myo-Inositol exchange, no gene assigned.
- Inosine + Inosine -> in the extracellular. Inosine exchange, no gene assigned.
- potassium + potassium <-> in the extracellular. K+ exchange, no gene assigned.
- D-Lactate + D-Lactate -> in the extracellular. D-lactate exchange, no gene assigned.
- L-Lactate + L-Lactate -> in the extracellular. L-Lactate exchange, no gene assigned.
- L-alanine-D-glutamate + L-alanine-D-glutamate -> in the extracellular. L-alanine-D-glutamate exchange, no gene assigned.
- Lactose + Lactose -> in the extracellular. Lactose exchange, no gene assigned.
- L-Leucine + L-Leucine -> in the extracellular. L-Leucine exchange, no gene assigned.
- Lipoate + Lipoate -> in the extracellular. Lipoate exchange, no gene assigned.
- L-Lysine + L-Lysine -> in the extracellular. L-Lysine exchange, no gene assigned.
- L-Lyxose + L-Lyxose -> in the extracellular. L-Lyxose exchange, no gene assigned.
- L-Malate + L-Malate -> in the extracellular. L-Malate exchange, no gene assigned.
- Maltose + Maltose -> in the extracellular. Maltose exchange, no gene assigned.
- Maltoheptaose + Maltoheptaose -> in the extracellular. Maltoheptaose exchange, no gene assigned.
- Maltohexaose + Maltohexaose -> in the extracellular. Maltohexaose exchange, no gene assigned.
- Maltopentaose + Maltopentaose -> in the extracellular. Maltopentaose exchange, no gene assigned.
- Maltotriose + Maltotriose -> in the extracellular. Maltotriose exchange, no gene assigned.
- Maltotetraose + Maltotetraose -> in the extracellular. Maltotetraose exchange, no gene assigned.
- D-Mannose + D-Mannose -> in the extracellular. D-Mannose exchange, no gene assigned.
- Melibiose + Melibiose -> in the extracellular. Melibiose exchange, no gene assigned.
- Melibiitol + Melibiitol -> in the extracellular. melibiitol exchange, no gene assigned.
- Methanol + Methanol -> in the extracellular. methanol exchange, no gene assigned.
- L-Methionine + L-Methionine -> in the extracellular. L-Methionine exchange, no gene assigned.
- magnesium + magnesium <-> in the extracellular. Mg exchange, no gene assigned.
- Mn2+ + Mn2+ <-> in the extracellular. Mn2+ exchange, no gene assigned.
- D-Mannitol + D-Mannitol -> in the extracellular. D-Mannitol exchange, no gene assigned.
- Molybdate + Molybdate <-> in the extracellular. Molybdate exchange, no gene assigned.
- Nitrous oxide + Nitrous oxide -> in the extracellular. Nitrous oxide exchange, no gene assigned.
- Sodium + Sodium <-> in the extracellular. Sodium exchange, no gene assigned.
- Nicotinate + Nicotinate -> in the extracellular. Nicotinate exchange, no gene assigned.
- Ammonium + Ammonium <-> in the extracellular. Ammonia exchange, no gene assigned.
- nickel + nickel <-> in the extracellular. Ni2+ exchange, no gene assigned.
- NMN + NMN -> in the extracellular. NMN exchange, no gene assigned.
- Nitric oxide + Nitric oxide -> in the extracellular. Nitric oxide exchange, no gene assigned.
- Nitrite + Nitrite -> in the extracellular. Nitrite exchange, no gene assigned.
- Nitrate + Nitrate -> in the extracellular. Nitrate exchange, no gene assigned.
- O2 + O2 <-> in the extracellular. O2 exchange, no gene assigned.
- Ornithine + Ornithine -> in the extracellular. Ornithine exchange, no gene assigned.
- Orotate + Orotate -> in the extracellular. Orotate exchange, no gene assigned.
- Phenylacetaldehyde + Phenylacetaldehyde -> in the extracellular. Phenylacetaldehyde exchange, no gene assigned.
- L-Phenylalanine + L-Phenylalanine -> in the extracellular. L-Phenylalanine exchange, no gene assigned.
- Phosphate + Phosphate <-> in the extracellular. Phosphate exchange, no gene assigned.
- (R)-Pantothenate + (R)-Pantothenate -> in the extracellular. (R)-Pantothenate exchange, no gene assigned.
- Propionate (n-C3:0) + Propionate (n-C3:0) -> in the extracellular. Propionate exchange, no gene assigned.
- L-Proline + L-Proline -> in the extracellular. L-Proline exchange, no gene assigned.
- Putrescine + Putrescine -> in the extracellular. Putrescine exchange, no gene assigned.
- Pyridoxamine + Pyridoxamine -> in the extracellular. Pyridoxamine exchange, no gene assigned.
- Pyridoxal + Pyridoxal -> in the extracellular. Pyridoxal exchange, no gene assigned.
- Pyridoxine + Pyridoxine -> in the extracellular. Pyridoxine exchange, no gene assigned.
- Pyruvate + Pyruvate -> in the extracellular. Pyruvate exchange, no gene assigned.
- Raffinose + Raffinose -> in the extracellular. raffinose exchange, no gene assigned.
- D-Ribose + D-Ribose -> in the extracellular. D-Ribose exchange, no gene assigned.
- L-Rhamnose + L-Rhamnose -> in the extracellular. L-Rhamnose exchange, no gene assigned.
- Salicin + Salicin -> in the extracellular. Salicin exchange, no gene assigned.
- D-Sorbitol + D-Sorbitol -> in the extracellular. D-Sorbitol exchange, no gene assigned.
- L-Serine + L-Serine -> in the extracellular. L-Serine exchange, no gene assigned.
- Shikimate + Shikimate -> in the extracellular. Shikimate exchange, no gene assigned.
- Sulfate + Sulfate <-> in the extracellular. Sulfate exchange, no gene assigned.
- Spermidine + Spermidine -> in the extracellular. Spermidine exchange, no gene assigned.
- Succinate + Succinate -> in the extracellular. Succinate exchange, no gene assigned.
- D-tartrate + D-tartrate -> in the extracellular. D-tartrate exchange, no gene assigned.
- Taurine + Taurine -> in the extracellular. Taurine exchange, no gene assigned.
- Thiamin + Thiamin -> in the extracellular. Thiamin exchange, no gene assigned.
- L-Threonine + L-Threonine -> in the extracellular. L-Threonine exchange, no gene assigned.
- Thymine + Thymine -> in the extracellular. Thymine exchange, no gene assigned.
- Thymidine + Thymidine -> in the extracellular. Thymidine exchange, no gene assigned.
- Trehalose + Trehalose -> in the extracellular. Trehalose exchange, no gene assigned.
- L-Tryptophan + L-Tryptophan -> in the extracellular. L-Tryptophan exchange, no gene assigned.
- tungstate + tungstate <-> in the extracellular. tungstate exchange, no gene assigned.
- L-Tyrosine + L-Tyrosine -> in the extracellular. L-Tyrosine exchange, no gene assigned.
- UMP + UMP -> in the extracellular. UMP exchange, no gene assigned.
- Uracil + Uracil -> in the extracellular. Uracil exchange, no gene assigned.
- Urea + Urea -> in the extracellular. Urea exchange, no gene assigned.
- Uridine + Uridine -> in the extracellular. Uridine exchange, no gene assigned.
- L-Valine + L-Valine -> in the extracellular. L-Valine exchange, no gene assigned.
- Vanillate + Vanillate -> in the extracellular. Vanillate exchange, no gene assigned.
- Xanthine + Xanthine -> in the extracellular. Xanthine exchange, no gene assigned.
- Xanthosine 5'-phosphate + Xanthosine 5'-phosphate -> in the extracellular. Xanthosine 5'-phosphate exchange, no gene assigned.
- Xanthosine + Xanthosine -> in the extracellular. Xanthosine exchange, no gene assigned.
- D-Xylose + D-Xylose -> in the extracellular. D-Xylose exchange, no gene assigned.
- Xylitol + Xylitol -> in the extracellular. Xylitol exchange, no gene assigned.
- Zinc + Zinc <-> in the extracellular. Zinc exchange, no gene assigned.